Propanoate metabolism in Ruminococcus sp. CAG:330 (metagenomic species pangenome msp_0282)
Subsystem of Gut microbiome atlas model msp_0282, a genome-scale metabolic model of Ruminococcus sp. CAG:330 (metagenomic species pangenome msp_0282). It holds 10 reactions.
The model file names no subsystems; reactions are grouped by the subsystem or pathway that their identifiers have in BiGG, VMH, KEGG or MetaCyc, so a group may be only a fragment of its pathway.

reaction | equation | compartment | EC | gene rule | PMID
Propinol adenylate:CoA ligase (AMP-forming) | CoA + Propionyladenylate => AMP + Propionyl-CoA | cytosol | 6.2.1.1, 6.2.1.17 | - | -
acetyl-CoA:phosphate acetyltransferase | Phosphate + H+ + Propionyl-CoA <=> CoA + Propionyl phosphate | cytosol | 2.3.1.8 | - | -
ATP:acetate phosphotransferase | ADP + Propionyl phosphate => ATP + H+ + Propionate | cytosol | 2.7.2.1, 2.7.2.15 | - | -
2-Methylcitrate oxaloacetate-lyase | H2O + Oxaloacetate + Propionyl-CoA => CoA + H+ + 2-Methylcitrate | cytosol | 2.3.3.5, 4.1.3.31 | - | -
2-Hydroxybutyrate:NAD+ oxidoreductase | NADH + H+ + 2-Oxobutyrate => NAD + 2-Hydroxybutyrate | cytosol | 1.1.1.27 | - | -
Glycerone-phosphate phospho-lyase | Glycerone-phosphate => Phosphate + H+ + 2-Oxopropanal | cytosol | 4.2.3.3 | - | -
Propanoate:CoA ligase (AMP-forming) | PPi + Propionyladenylate => ATP + H+ + Propionate | cytosol | 6.2.1.1, 6.2.1.17 | - | -
Propane-1,2-diol:NAD+ oxidoreductase | NADH + H+ + L-Lactaldehyde => NAD + 1,2-Propanediol | cytosol | 1.1.1.77 | - | -
Propane-1,3-diol:NAD+ 1-oxidoreductase | NADH + H+ + Propanal => NAD + Optal | cytosol | 1.1.1.202 | - | -
Acetyl-CoA:formate C-acetyltransferase | CoA + 2-Oxobutyrate => Formate + Propionyl-CoA | cytosol | 2.3.1.54 | - | -